Cardiolipin Biosynthesis CL(a-13:0/i-19:0/a-17:0/i-22:0) (SMP0047583, PW048489)

Organism: Homo sapiens
Category: Disease

Summary:
Cardiolipin (CL) is an important component of the inner mitochondrial membrane where it constitutes about 20% of the total lipid composition. It is essential for the optimal function of numerous enzymes that are involved in mitochondrial energy metabolism. (Wikipedia) Cardiolipin biosynthesis occurs mainly in the mitochondria, but there also exists an alternative synthesis route for CDP-diacylglycerol that takes place in the endoplasmic reticulum. This second route may supplement this pathway. All membrane-localized enzymes are coloured dark green in the image. First, dihydroxyacetone phosphate (or glycerone phosphate) from glycolysis is used by the cytosolic enzyme glycerol-3-phosphate dehydrogenase [NAD(+)] to synthesize sn-glycerol 3-phosphate. Second, the mitochondrial outer membrane enzyme glycerol-3-phosphate acyltransferase esterifies an acyl-group to the sn-1 position of sn-glycerol 3-phosphate to form 1-acyl-sn-glycerol 3-phosphate (lysophosphatidic acid or LPA). Third, the enzyme 1-acyl-sn-glycerol-3-phosphate acyltransferase converts LPA into phosphatidic acid (PA or 1,2-diacyl-sn-glycerol 3-phosphate) by esterifying an acyl-group to the sn-2 position of the glycerol backbone. PA is then transferred to the inner mitochondrial membrane to continue cardiolipin synthesis. Fourth, magnesium-dependent phosphatidate cytidylyltransferase catalyzes the conversion of PA into CDP-diacylglycerol. Fifth, CDP-diacylglycerol--glycerol-3-phosphate 3-phosphatidyltransferase synthesizes phosphatidylglycerophosphate (PGP). Sixth, phosphatidylglycerophosphatase and protein-tyrosine phosphatase dephosphorylates PGP to form phosphatidylglycerol (PG). Last, cardiolipin synthase catalyzes the synthesis of cardiolipin by transferring a phosphatidyl group from a second CDP-diacylglycerol to PG. It requires a divalent metal cation cofactor. Newly synthesized cardiolipins undergo remodeling, a process carried out by the enzyme tafazzin. A mutated tafazzin gene disrupts this post-synthetic remodeling and causes Barth syndrome (BTHS), an X-linked human disease (PMID: 16973164). BTHS patients seem to lack acyl specificity and consequently, many potential cardiolipin species can exist (PMID: 16226238).

Reactions:
1. NADH + Dihydroxyacetone phosphate + Hydrogen Ion => NAD + Glycerol 3-phosphate; enzyme: Glycerol-3-phosphate dehydrogenase [NAD(+)], cytoplasmic (GPD1)
2. Anteisotridecanoyl-CoA + Glycerol 3-phosphate => Coenzyme A + LPA(a-13:0/0:0); enzyme: Glycerol-3-phosphate acyltransferase 1, mitochondrial (GPAM)
3. LPA(a-13:0/0:0) + Isononadecanoyl-CoA => Coenzyme A + PA(a-13:0/i-19:0); enzyme: 1-acyl-sn-glycerol-3-phosphate acyltransferase epsilon (AGPAT5)
4. Cytidine triphosphate + PA(a-13:0/i-19:0) => CDP-DG(a-13:0/i-19:0) + Pyrophosphate; enzyme: Phosphatidate cytidylyltransferase 2 (CDS2); EC 2.7.7.41
5. CDP-DG(a-13:0/i-19:0) + Glycerol 3-phosphate => Cytidine monophosphate + PGP(a-13:0/i-19:0); enzyme: CDP-diacylglycerol--glycerol-3-phosphate 3-phosphatidyltransferase, mitochondrial (PGS1); EC 2.7.8.5
6. Water + PGP(a-13:0/i-19:0) => PG(a-13:0/i-19:0) + Phosphate; enzyme: Phosphatidylglycerophosphatase and protein-tyrosine phosphatase 1 (PTPMT1)
7. PG(a-13:0/i-19:0) + CDP-DG(a-17:0/i-22:0) => Cytidine monophosphate + CL(a-13:0/i-19:0/a-17:0/i-22:0); enzyme: Cardiolipin synthase (CRLS1)

Linked pathways:
Glycolysis via Dihydroxyacetone phosphate

Proteins:
Phosphatidate cytidylyltransferase 2 (CDS2, O95674); Cardiolipin synthase (CRLS1, Q9UJA2); CDP-diacylglycerol--glycerol-3-phosphate 3-phosphatidyltransferase, mitochondrial (PGS1, Q32NB8); Glycerol-3-phosphate acyltransferase 1, mitochondrial (GPAM, Q9HCL2); Glycerol-3-phosphate dehydrogenase [NAD(+)], cytoplasmic (GPD1, P21695); Phosphatidylglycerophosphatase and protein-tyrosine phosphatase 1 (PTPMT1, Q8WUK0); 1-acyl-sn-glycerol-3-phosphate acyltransferase epsilon (AGPAT5, Q9NUQ2)

Metabolites:
Anteisotridecanoyl-CoA; CDP-DG(a-13:0/i-19:0); CDP-DG(a-17:0/i-22:0); CL(a-13:0/i-19:0/a-17:0/i-22:0); Coenzyme A; Cytidine monophosphate; Cytidine triphosphate; Dihydroxyacetone phosphate; Glycerol 3-phosphate; Hydrogen Ion; Isononadecanoyl-CoA; LPA(a-13:0/0:0); NAD; NADH; PA(a-13:0/i-19:0); PG(a-13:0/i-19:0); PGP(a-13:0/i-19:0); Phosphate; Pyrophosphate; Water

References:
PMID 16678169, PMID 21173190, PMID 22409430, PMID 18238778, PMID 16460752, PMID 24549054, PMID 7772607, PMID 14702039, PMID 17974005